One subsystem of SRR9205777.asm1 (Gibbons-Lab/2021_microbiome_course_data), a genome-scale metabolic model of an organism or community that the file does not name: 25 reactions and 36 genes.
The model file names no subsystems; reactions are grouped by the subsystem or pathway that their identifiers have in BiGG, VMH, KEGG or MetaCyc, so a group may be only a fragment of its pathway.

1. ATP synthase (four protons for one ATP) (periplasm), EC 3.6.3.14
   ADP [cytosol] + 4 H+ [periplasm] + Phosphate [cytosol] <=> ATP [cytosol] + H2O [cytosol] + 3 H+ [cytosol]
   Genes: (k141_44_70 and k141_44_71) or (k141_44_71 and k141_44_78) or (k141_44_71 and k141_44_75 and k141_44_78)
   MetaNetX MNXR96136

2. Calcium transport via ABC system, EC 3.6.3.8
   ATP [cytosol] + Calcium [extracellular space] + H2O [cytosol] => ADP [cytosol] + Calcium [cytosol] + H+ [cytosol] + Phosphate [cytosol]
   Genes: k141_66_43
   Rhea 18105, 18106; MetaNetX MNXR96434

3. Ubiquinol   cytochrome c reductase
   2 Ferricytochrome c C42H52FeN8O6S2 [cytosol] + 2 H+ [cytosol] + Ubiquinol-8 [cytosol] => 2 Ferrocytochrome c C42H53FeN8O6S2 [cytosol] + 2 H+ [periplasm] + Ubiquinone-8 [cytosol]
   MetaNetX MNXR96964

4. Cytochrome oxidase bd (ubiquinol-8: 2 protons)
   2 H+ [cytosol] + 0.5 O2 [cytosol] + Ubiquinol-8 [cytosol] => H2O [cytosol] + 2 H+ [extracellular space] + Ubiquinone-8 [cytosol]
   Genes: k141_59_15
   MetaNetX MNXR97031

5. Cytochrome oxidase bd (ubiquinol-8: 2 protons) (periplasm)
   2 H+ [cytosol] + 0.5 O2 [cytosol] + Ubiquinol-8 [cytosol] => H2O [cytosol] + 2 H+ [periplasm] + Ubiquinone-8 [cytosol]
   Genes: k141_59_15
   MetaNetX MNXR97031

6. Hydrogenase (ubiquinone-8: 2 protons) (periplasm)
   Hydrogen [cytosol] + 2 H+ [cytosol] + Ubiquinone-8 [cytosol] => 2 H+ [periplasm] + Ubiquinol-8 [cytosol]
   Genes: k141_38_261
   Rhea 29059, 29060; MetaNetX MNXR100753

7. L-Lactate dehydrogenase (ubiquinone), EC 1.1.2.3
   L-Lactate + Ubiquinone-8 => Pyruvate + Ubiquinol-8  (cytosol)
   Genes: k141_32_70
   MetaNetX MNXR101273

8. Pyruvate oxidase
   H2O + Pyruvate + Ubiquinone-8 => Acetate + CO2 + Ubiquinol-8  (cytosol)
   Genes: k141_55_67
   Rhea 29167, 29168; MetaNetX MNXR103067

9. NADH dehydrogenase (ubiquinone-8 & 3 protons) (periplasm), EC 1.6.5.3
   4 H+ [cytosol] + NADH [cytosol] + Ubiquinone-8 [cytosol] => 3 H+ [periplasm] + NAD+ [cytosol] + Ubiquinol-8 [cytosol]
   Genes: (k141_38_260 and k141_38_261 and k141_38_262 and k141_38_263 and k141_38_265 and k141_38_267 and k141_65_86) or (k141_38_260 and k141_38_261 and k141_38_262 and k141_38_263 and k141_38_265 and k141_38_267 and k141_38_269 and k141_65_86) or (k141_38_260 and k141_38_261 and k141_38_262 and k141_38_265 and k141_38_266 and k141_38_267 and k141_38_269 and k141_65_84 and k141_65_86)
   MetaNetX MNXR101864

10. NADH dehydrogenase (ubiquinone-8 )
   H+ + NADH + Ubiquinone-8 => NAD+ + Ubiquinol-8  (cytosol)
   Genes: k141_25_181 or k141_38_269 or (k141_38_261 and k141_38_262 and k141_38_263 and k141_38_265 and k141_38_267 and k141_38_268 and k141_65_84 and k141_65_86)
   Rhea 29107, 29108; MetaNetX MNXR101872

11. NAD transhydrogenase, EC 1.6.1.1, 1.6.1.2, 1.6.1.3
   NAD+ + NADPH => NADH + NADP+  (cytosol)
   Genes: k141_81_130
   Rhea 11692, 11693; KEGG R00112; MetaNetX MNXR101898

12. Nitrite Reductase (NADH), EC 1.7.1.15, 1.7.1.4
   5 H+ + 3 NADH + Nitrite => 2 H2O + 3 NAD+ + Ammonium  (cytosol)
   Genes: k141_85_2
   Rhea 24628, 24629; KEGG R00787; MetaNetX MNXR102062

13. Polyphosphate kinase
   ATP + Phosphate => ADP + Diphosphate  (cytosol)
   Genes: k141_16_64 or k141_29_47 or k141_35_57

14. Polyphosphate kinase
   ATP + Diphosphate => ADP + Inorganic triphosphate  (cytosol)
   Genes: k141_16_64 or k141_29_47 or k141_35_57

15. Succinate dehyrdogenase
   FADH2 + Ubiquinone-8 => FAD + Ubiquinol-8  (cytosol)
   Genes: k141_55_52
   MetaNetX MNXR104630

16. Succinate dehydrogenase (irreversible)
   Ubiquinone-8 + Succinate => Fumarate + Ubiquinol-8  (cytosol)
   Genes: k141_78_28 or (k141_39_18 and k141_78_28)
   Rhea 29187, 29188; MetaNetX MNXR99641

17. Thioredoxin reductase (NADPH), EC 1.6.4.5, 1.8.1.9
   H+ + NADPH + Oxidized thioredoxin => NADP+ + Reduced thioredoxin  (cytosol)
   Genes: k141_27_23 or k141_29_107 or k141_35_168 or k141_38_72 or k141_75_99 or k141_81_66 or (k141_27_23 and k141_38_72) or (k141_38_72 and k141_75_99)
   KEGG R02016; MetaNetX MNXR104766

18. Cytochrome oxidase bd (menaquinol-8: 2 protons) (periplasm)
   2 H+ [cytosol] + Menaquinol 8 [cytosol] + 0.5 O2 [cytosol] => H2O [cytosol] + 2 H+ [periplasm] + Menaquinone 8 [cytosol]
   Genes: k141_59_15 or (k141_26_71 and k141_59_15 and k141_78_105)
   MetaNetX MNXR97032

19. L-Lactate dehydrogenase (menaquinone), EC 1.1.2.3
   L-Lactate + Menaquinone 8 => Menaquinol 8 + Pyruvate  (cytosol)
   Genes: k141_32_70
   MetaNetX MNXR101275

20. Quinol monooxygenase (menaquinol 8)
   Menaquinol 8 + 2 O2 => 2 H+ + Menaquinone 8 + 2 Superoxide anion  (cytosol)
   Rhea 29183, 29184; MetaNetX MNXR103393

21. NADH dehydrogenase (menaquinone-8 & 0 protons)
   H+ + Menaquinone 8 + NADH => Menaquinol 8 + NAD+  (cytosol)
   Genes: k141_25_181 or (k141_38_260 and k141_38_261 and k141_38_262 and k141_38_263 and k141_38_265 and k141_38_267 and k141_65_86) or (k141_38_261 and k141_38_262 and k141_38_263 and k141_38_265 and k141_38_267 and k141_38_268 and k141_65_84 and k141_65_86)
   Rhea 29243, 29244; MetaNetX MNXR101863

22. NADH dehydrogenase (menaquinone-8 & 3 protons) (periplasm), EC 1.6.5.3
   4 H+ [cytosol] + Menaquinone 8 [cytosol] + NADH [cytosol] => 3 H+ [periplasm] + Menaquinol 8 [cytosol] + NAD+ [cytosol]
   Genes: (k141_38_260 and k141_38_261 and k141_38_262 and k141_38_263 and k141_38_265 and k141_38_267 and k141_65_86) or (k141_38_260 and k141_38_261 and k141_38_262 and k141_38_263 and k141_38_265 and k141_38_267 and k141_38_269 and k141_65_86)
   MetaNetX MNXR101865

23. NADH dehydrogenase (demethylmenaquinone-8 & 3 protons) (periplasm), EC 1.6.5.3
   2-Demethylmenaquinone 8 [cytosol] + 4 H+ [cytosol] + NADH [cytosol] => 2-Demethylmenaquinol 8 [cytosol] + 3 H+ [periplasm] + NAD+ [cytosol]
   Genes: (k141_38_260 and k141_38_261 and k141_38_262 and k141_38_263 and k141_38_265 and k141_38_267 and k141_65_86) or (k141_38_260 and k141_38_261 and k141_38_262 and k141_38_263 and k141_38_265 and k141_38_267 and k141_38_269 and k141_65_86)
   MetaNetX MNXR101866

24. Tetrathionate Dehydrogenase Demethylmenaquinol 8 periplasm
   2-Demethylmenaquinol 8 [cytosol] + Tetrathionate [periplasm] => 2-Demethylmenaquinone 8 [cytosol] + 2 H+ [periplasm] + 2 Thiosulfate [periplasm]
   MetaNetX MNXR104780

25. NADH dehydrogenase (demethylmenaquinone-8 & 0 protons)
   2-Demethylmenaquinone 8 + H+ + NADH => 2-Demethylmenaquinol 8 + NAD+  (cytosol)
   Genes: k141_25_181 or (k141_38_260 and k141_38_261 and k141_38_262 and k141_38_263 and k141_38_265 and k141_38_267 and k141_65_86) or (k141_38_261 and k141_38_262 and k141_38_263 and k141_38_265 and k141_38_267 and k141_38_268 and k141_65_84 and k141_65_86)
   Rhea 30507, 30508; MetaNetX MNXR101876

Genes: k141_44_70, k141_44_71, k141_44_78, k141_44_75, k141_66_43, k141_59_15, k141_26_71, k141_78_105, k141_38_261, k141_32_70, k141_25_181, k141_38_260, k141_38_262, k141_38_263, k141_38_265, k141_38_267, k141_65_86, k141_38_268, k141_65_84, k141_38_269, k141_38_266, k141_81_130, k141_85_2, k141_55_67, k141_16_64, k141_29_47, k141_35_57, k141_55_52, k141_78_28, k141_39_18, k141_27_23, k141_29_107, k141_35_168, k141_38_72, k141_75_99, k141_81_66

Subsystem: Oxidative Phosphorylation